Inositol phosphate metabolism - Sphingobium sp. RSMS
KEGG pathway sprs00562
Organism: Sphingobium sp. RSMS (Prokaryotes > Bacteria > Alphaproteobacteria > Sphingobium)
Derived from the reference map by orthology, which does not show that the pathway is active here.
Only part of this genome's gene assignments is listed here.
Class: Metabolism > Carbohydrate metabolism

Reactions:
  Glycerone phosphate => D-Glyceraldehyde 3-phosphate. D-Glyceraldehyde 3-phosphate <=> Glycerone phosphate (R01015, EC 5.3.1.1). Catalysed by triosephosphate isomerase (TIM): tpiA (EGM87_02410).
